O-glycan degradation in Enterococcus faecium 1141733
Subsystem of AGORA2 Enterococcus faecium 1141733, a genome-scale metabolic model of Enterococcus faecium 1141733, version 2.01. It holds 5 reactions and 12 genes.

reaction | equation | compartment | EC | gene rule | PMID
GD1BS: GD1b synthase | CMP-N-acetyl-beta-neuraminate(2-) + ganglioside GM1 ⇌ CMP + GD1b + H+ | cytosol | - | EFSG_RS15910 | -
GD2S: GD2 synthase | N-Acetyl-D-galactosaminyl-1,4-beta-N-acetylneuraminyl-2,3-alpha-D- galactosyl-1,4-beta-D-glucosylceramide + CMP-N-acetyl-beta-neuraminate(2-) ⇌ CMP + GD2 + H+ | cytosol | - | EFSG_RS15910 | -
GQ1S: GQ1 synthase | CMP-N-acetyl-beta-neuraminate(2-) + GT1a ⇌ CMP + GQ1 + H+ | cytosol | - | EFSG_RS15910 | -
GT1BS: GT1b synthase | CMP-N-acetyl-beta-neuraminate(2-) + N-acetylneuraminosyl-D-galactosyl-N-acetyl-D-galactosaminyl-(N-acetylneuraminosyl)-D-galactosyl-D-glucosylceramide dianion ⇌ CMP + GT1b + H+ | cytosol | - | EFSG_RS15910 | -
NEU23: Sialidase, Cytosol (Neu2) | GT1b + H2O → N-acetylneuraminate + GD1b | cytosol | - | EFSG_RS08520 or EFSG_RS0105360 or WP_002308756.1 or WP_002310630.1 or WP_002308318.1 or EFSG_RS06835 or EFSG_RS06845 or EFSG_RS15090 or EFSG_RS12335 or EFSG_RS17715 or EFSG_RS08535 | -